One subsystem of AGORA2 Lactobacillus fermentum IFO 3956, a genome-scale metabolic model of Lactobacillus fermentum IFO 3956, version 2.01: 12 reactions and 20 genes.
Reactions are grouped by the subsystem they have in other AGORA2 strains.

- Acetaldehyde + Coenzyme A + Nicotinamide adenine dinucleotide <=> Acetyl-CoA + proton + Nicotinamide adenine dinucleotide - reduced in the cytoplasm. acetaldehyde dehydrogenase (acetylating) (EC 1.2.1.10), encoded by 334390.12.peg.324.
- Acetyl-CoA + Carboxybiotin-carboxyl-carrier protein => Holocarboxylase (biotin covalent bound to Lys residue of apoC) + Malonyl-CoA in the cytoplasm. Acetyl-CoA:carbon-dioxide ligase (ADP-forming) (EC 6.4.1.2), encoded by 334390.12.peg.366 and 334390.12.peg.367.
- Acetyl-CoA + hydrogenphosphate <=> Acetyl phosphate + Coenzyme A in the cytoplasm. phosphotransacetylase (EC 2.3.1.8), encoded by 334390.12.peg.424.
- Acetate + ATP <=> Acetyl phosphate + ADP in the cytoplasm. acetate kinase (EC 2.7.2.1), encoded by 334390.12.peg.624.
- (R)-Acetoin + Nicotinamide adenine dinucleotide => Diacetyl + proton + Nicotinamide adenine dinucleotide - reduced in the cytoplasm. acetoin dehydrogenase (EC 1.1.1.5), encoded by 334390.12.peg.1704.
- D-Glyceraldehyde + proton + Nicotinamide adenine dinucleotide - reduced <=> Glycerol + Nicotinamide adenine dinucleotide in the cytoplasm. alcohol dehydrogenase (glycerol) (EC 1.1.1.1), encoded by 334390.12.peg.852 or 334390.12.peg.1820 or 334390.12.peg.324 or 334390.12.peg.1752 or 334390.12.peg.196.
- 2 Ferricytochrome c + D-lactate => 2 Ferrocytochrome C + 2 proton + Pyruvate in the cytoplasm. D-Lactate dehydrogenase irreversible (EC 1.1.2.4, 1.1.2.5), encoded by 334390.12.peg.31 or 334390.12.peg.707 or 334390.12.peg.1280 or 334390.12.peg.2041 or 334390.12.peg.2039.
- D-lactate + Nicotinamide adenine dinucleotide <=> proton + Nicotinamide adenine dinucleotide - reduced + Pyruvate in the cytoplasm. D-Lactate Dehydrogenase (EC 1.1.1.28), encoded by 334390.12.peg.31 or 334390.12.peg.707 or 334390.12.peg.1280 or 334390.12.peg.2041 or 334390.12.peg.2039.
- D-lactate + Ubiquinone-8 => Pyruvate + Ubiquinol-8 in the cytoplasm. D-lactate dehydrogenase (EC 1.1.2.4), encoded by 334390.12.peg.31 or 334390.12.peg.707 or 334390.12.peg.1280 or 334390.12.peg.2041 or 334390.12.peg.2039.
- 2 Ferricytochrome c + L-lactate => 2 Ferrocytochrome C + 2 proton + Pyruvate in the cytoplasm. L-Lactate dehydrogenase, irreversible, encoded by 334390.12.peg.398 or 334390.12.peg.939 or 334390.12.peg.279 or 334390.12.peg.1643 or 334390.12.peg.665.
- L-lactate + Ubiquinone-8 => Pyruvate + Ubiquinol-8 in the cytoplasm. L-Lactate dehydrogenase (ubiquinone) (EC 1.1.2.3), encoded by 334390.12.peg.398 or 334390.12.peg.939 or 334390.12.peg.279 or 334390.12.peg.1643 or 334390.12.peg.665.
- L-lactate + Menaquinone 8 => Menaquinol 8 + Pyruvate in the cytoplasm. L-Lactate dehydrogenase (menaquinone) (EC 1.1.2.3), encoded by 334390.12.peg.398 or 334390.12.peg.939 or 334390.12.peg.279 or 334390.12.peg.1643 or 334390.12.peg.665.

Subsystem: Pyruvate metabolism